Nitrogen metabolism in Pseudoxanthomonas suwonensis 11-1
Subsystem of KBase model GCF_000185965.1, a genome-scale metabolic model of Pseudoxanthomonas suwonensis 11-1. It holds 4 reactions and 5 genes.
The model file names no subsystems; reactions are grouped by the subsystem or pathway that their identifiers have in BiGG, VMH, KEGG or MetaCyc, so a group may be only a fragment of its pathway.

- H2O + NO + Oxidized azurin <-> 2 H+ + Nitrite + Reduced azurin in the cytosol. nitric-oxide:oxidized azurin oxidoreductase (EC 1.7.2.1), encoded by PSESU_RS01745. KEGG R00785.
- 3 NADH + 5 H+ + Nitrite -> 2 H2O + 3 NAD + NH3 in the cytosol. ammonium-hydroxide:NADP+ oxidoreductase (EC 1.6.6.-, 1.7.1.15, 1.7.1.4), encoded by PSESU_RS01845 and PSESU_RS01840 and PSESU_RS01835.
- 3 NADPH + 5 H+ + Nitrite -> 2 H2O + 3 NADP + NH3 in the cytosol. Nitrite reductase (NAD(P)H) (EC 1.7.1.4), encoded by PSESU_RS01835 or PSESU_RS01840.
- H+ + H2CO3 <-> H2O + CO2 in the cytosol. carbonate hydro-lyase (carbon-dioxide-forming) (EC 4.2.1.1), encoded by PSESU_RS08450. KEGG R00132.